Pathway: Base excision repair - Corynebacterium sp. sy039
KEGG pathway cory03410
Organism: Corynebacterium sp. sy039 (Prokaryotes > Bacteria > Actinomycetota > Corynebacterium)
Projected from a reference pathway through KEGG orthologs, so not all of it need apply to this organism.
Class: Genetic Information Processing > Replication and repair

Base excision repair (BER) is the predominant DNA damage repair pathway for the processing of small base lesions, derived from oxidation and alkylation damages. BER is normally defined as DNA repair initiated by lesion-specific DNA glycosylases and completed by either of the two sub-pathways: short-patch BER where only one nucleotide is replaced and long-patch BER where 2-13 nucleotides are replaced. Each sub-pathway of BER relies on the formation of protein complexes that assemble at the site of the DNA lesion and facilitate repair in a coordinated fashion. This process of complex formation appears to provide an increase in specificity and efficiency to the BER pathway, thereby facilitating the maintenance of genome integrity by preventing the accumulation of highly toxic repair intermediates.

Genes:
- nth (FQV43_09320): endonuclease III [K10773; EC 3.2.2.-, 4.2.99.18]
- FQV43_04550: uracil-DNA glycosylase [K03648; EC 3.2.2.27]
- FQV43_01500: A/G-specific adenine glycosylase [K03575; EC 3.2.2.31]
- FQV43_02840: DNA-3-methyladenine glycosylase [K03652; EC 3.2.2.21]
- mutM (FQV43_06515): bifunctional DNA-formamidopyrimidine glycosylase/DNA-(apurinic or apyrimidinic site) lyase [K10563; EC 3.2.2.23, 4.2.99.18]
- FQV43_00890: exodeoxyribonuclease III [K01142; EC 3.1.11.2]
- FQV43_02045: exodeoxyribonuclease III [K01142; EC 3.1.11.2]
- polA (FQV43_04600): DNA polymerase I [K02335; EC 2.7.7.7]
- ligA (FQV43_03910): NAD-dependent DNA ligase LigA [K01972; EC 6.5.1.2]
